Nucleotide salvage pathway in Staphylococcus aureus CA 347
Subsystem of AGORA2 Staphylococcus aureus CA 347, a genome-scale metabolic model of Staphylococcus aureus CA 347, version 2.01. It holds 4 reactions and 4 genes.

reaction | equation | compartment | EC | gene rule | PMID
ADPT: Adenine Phosphoribosyltransferase | Adenine + 5-Phospho-alpha-D-ribose 1-diphosphate -> AMP + Diphosphate | cytosol | 2.4.2.7, 2.4.2.8 | CA347_RS08410 | -
GUAPRT: Guanine Phosphoribosyltransferase | Guanine + 5-Phospho-alpha-D-ribose 1-diphosphate -> GMP + Diphosphate | cytosol | 2.4.2.22, 2.4.2.7, 2.4.2.8 | CA347_RS02595 | -
HXPRT: Hypoxanthine Phosphoribosyltransferase (Hypoxanthine) | Hypoxanthine + 5-Phospho-alpha-D-ribose 1-diphosphate -> IMP + Diphosphate | cytosol | 2.4.2.8 | CA347_RS02595 | -
UPPRT: uracil phosphoribosyltransferase | 5-Phospho-alpha-D-ribose 1-diphosphate + uracil -> Diphosphate + UMP | cytosol | 2.4.2.9 | (CA347_RS11320 or CA347_RS05735) and CA347_RS05735 | -

Genes: CA347_RS08410, CA347_RS02595, CA347_RS11320, CA347_RS05735